Pyruvate metabolism - Borrelia miyamotoi LB-2001
KEGG pathway bmo00620
Organism: Borrelia miyamotoi LB-2001 (Prokaryotes > Bacteria > Spirochaetota > Borrelia)
Derived from the reference map by orthology, which does not show that the pathway is active here.
Only part of this genome's gene assignments is listed here.
Class: Metabolism > Carbohydrate metabolism

## Reactions
* Acetyl phosphate <=> Acetate. ATP + Acetate <=> ADP + Acetyl phosphate (R00315, EC 2.7.2.1). Catalysed by acetate kinase: I871_03235.
* Phosphoenolpyruvate => Pyruvate. ATP + Pyruvate <=> ADP + Phosphoenolpyruvate (R00200, EC 2.7.1.40). Catalysed by pyruvate kinase: I871_01815.
* Acetyl-CoA => Acetoacetyl-CoA. 2 Acetyl-CoA <=> CoA + Acetoacetyl-CoA (R00238, EC 2.3.1.9). Catalysed by acetyl-CoA C-acetyltransferase: I871_00550.
* Phosphoenolpyruvate => Pyruvate. Nucleoside triphosphate + Pyruvate <=> NDP + Phosphoenolpyruvate (R02320, EC 2.7.1.40). Catalysed by pyruvate kinase: I871_01815.
* (S)-Lactate <=> Pyruvate. (S)-Lactate + NAD+ <=> Pyruvate + NADH + H+ (R00703, EC 1.1.1.27). Catalysed by L-lactate dehydrogenase: ldh (I871_00440).

## Modules complete in this genome
* Phosphate acetyltransferase-acetate kinase pathway, acetyl-CoA => acetate (M00579)
